One subsystem of 699036.5 (emmamglass/PATHGENN), a genome-scale metabolic model of Clostridioides difficile CF5: 17 reactions and 13 genes.
The model file names no subsystems; reactions are grouped by the subsystem or pathway that their identifiers have in BiGG, VMH, KEGG or MetaCyc, so a group may be only a fragment of its pathway.
The model names genes by KEGG entries, such as dsl:Dacsa_3563. These are probably homologs, not this organism's own genes.

- 5-Formyltetrahydrofolate + H+ => 5-10-Methenyltetrahydrofolate + H2O in the cytosol. RXN-6321 (EC 2.1.2.10), encoded by dsl:Dacsa_3563.
- H+ + 10-Formyltetrahydrofolate <=> H2O + 5-10-Methenyltetrahydrofolate in the cytosol. Methenyltetrahydrofolate Cyclohydrolase (EC 3.5.4.9), encoded by pdc:CDIF630_00836.
- NADPH + 5-10-Methenyltetrahydrofolate <=> NADP + 5-10-Methylenetetrahydrofolate in the cytosol. Methylenetetrahydrofolate Dehydrogenase (Nadp+) (EC 1.5.1.5), encoded by pdc:CDIF630_00836.
- NADH + H+ + 5-10-Methylenetetrahydrofolate <=> NAD + 5-Methyltetrahydrofolate in the cytosol. 5-Methyltetrahydrofolate:Nad+ Oxidoreductase (EC 1.5.1.20), encoded by cdc:CD196_0667 or tid:Thein_1161.
- NADPH + H+ + 5-10-Methylenetetrahydrofolate <=> NADP + 5-Methyltetrahydrofolate in the cytosol. 5,10-methylenetetrahydrofolate reductase (FADH)-(NADP) (EC 1.5.1.20), encoded by cdc:CD196_0667 or tid:Thein_1161.
- N-Formyl-GAR + 2 H+ + Tetrahydrofolate <=> GAR + H2O + 5-10-Methenyltetrahydrofolate in the cytosol. N2-Formyl-N1-(5-phospho-D-ribosyl)glycinamide formyltransferase (EC 2.1.2.2), encoded by cdf:CD630_02220.
- 5-Formiminotetrahydrofolate + 2 H+ <=> NH3 + 5-10-Methenyltetrahydrofolate in the cytosol. 5-Formiminotetrahydrofolate ammonia-lyase (cyclizing) (EC 4.3.1.4), encoded by bbau:AEM51_01765.
- ATP + 5-Formyltetrahydrofolate => ADP + Phosphate + 5-10-Methenyltetrahydrofolate in the cytosol. 5-Formyltetrahydrofolate Cyclo-Ligase (EC 6.3.3.2), encoded by cdc:CD196_3246.
- L-Glutamate + 5-Formyltetrahydrofolate => N-Formyl-L-glutamate + H+ + Tetrahydrofolate in the cytosol. 5-Formyltetrahydrofolate:L-glutamate N-formiminotransferase (EC 2.1.2.5), encoded by bbau:AEM51_01765.
- Tetrahydrofolate + ATP + Formate <=> 10-Formyltetrahydrofolate + ADP + Phosphate in the cytosol. Formate--Tetrahydrofolate Ligase (EC 6.3.4.3), encoded by cdf:CD630_07180.
- L-Methionyl-tRNA + 10-Formyltetrahydrofolate <=> N-Formylmethionyl-tRNA + H+ + Tetrahydrofolate in the cytosol. 10-Formyltetrahydrofolate:L-methionyl-tRNA N-formyltransferase (EC 2.1.2.9), encoded by srb:P148_SR1C001G0826 or cdf:CD630_25840 or tmr:Tmar_0918.
- Folate + 2 NADPH + 2 H+ <=> 2 NADP + Tetrahydrofolate in the cytosol. 5,6,7,8-Tetrahydrofolate:Nadp+ Oxidoreductase (EC 1.5.1.3), encoded by dat:HRM2_08780 or magq:MGMAQ_1565.
- NADP + Tetrahydrofolate <=> NADPH + H+ + Dihydrofolate in the cytosol. 5,6,7,8-tetrahydrofolate:NADP+ oxidoreductase (EC 1.5.1.3), encoded by dat:HRM2_08780 or magq:MGMAQ_1565.
- Dihydrofolate + NAD <=> NADH + H+ + Folate in the cytosol. Dihydrofolate:NAD+ oxidoreductase (EC 1.5.1.3), encoded by dat:HRM2_08780 or magq:MGMAQ_1565.
- 2 NAD + Tetrahydrofolate <=> 2 NADH + 2 H+ + Folate in the cytosol. 5,6,7,8-Tetrahydrofolate:NAD+ oxidoreductase (EC 1.5.1.3), encoded by dat:HRM2_08780 or magq:MGMAQ_1565.
- NADP + Dihydrofolate <=> NADPH + H+ + Folate in the cytosol. Dihydrofolate:NADP+ oxidoreductase (EC 1.5.1.3), encoded by dat:HRM2_08780 or magq:MGMAQ_1565.
- NADH + H+ + Dihydrofolate <=> NAD + Tetrahydrofolate in the cytosol. 5,6,7,8-Tetrahydrofolate:NAD+ oxidoreductase (EC 1.5.1.3), encoded by dat:HRM2_08780 or magq:MGMAQ_1565.

Genes: cdf:CD630_07180, dsl:Dacsa_3563, cdc:CD196_0667, tid:Thein_1161, pdc:CDIF630_00836, srb:P148_SR1C001G0826, cdf:CD630_25840, tmr:Tmar_0918, cdf:CD630_02220, dat:HRM2_08780, magq:MGMAQ_1565, cdc:CD196_3246, bbau:AEM51_01765

Subsystem: One carbon pool by folate